# Metabolic pathways - Rhodococcus sp. BH4 (part 4 of 5)
KEGG pathway rhbh01100
Organism: Rhodococcus sp. BH4 (Prokaryotes > Bacteria > Actinomycetota > Rhodococcus)
Derived from the reference map by orthology, which does not show that the pathway is active here.
Only part of this genome's gene assignments is listed here.

[Further reactions]
  (R)-2-Methylmalate <=> 2-Methylmaleate. (R)-2-Methylmalate <=> 2-Methylmaleate + H2O (R03896, EC 4.2.1.35). Catalysed by 3-isopropylmalate/(R)-2-methylmalate dehydratase large subunit: A0W34_11620.
  2-Methylmaleate <=> D-erythro-3-Methylmalate. 2-Methylmaleate + H2O <=> D-erythro-3-Methylmalate (R03898, EC 4.2.1.35). Catalysed by 3-isopropylmalate/(R)-2-methylmalate dehydratase large subunit: A0W34_11620.
  D-erythro-3-Methylmalate <=> 2-Oxobutanoate. 2-Oxobutanoate + CO2 + NADH + H+ <=> D-erythro-3-Methylmalate + NAD+ (R00994, EC 1.1.1.85). Catalysed by 3-isopropylmalate dehydrogenase: A0W34_11575.
  Dihydrolipoylprotein <=> Lipoylprotein. Dihydrolipoylprotein + NAD+ <=> Lipoylprotein + NADH + H+ (R03815, EC 1.8.1.4). Catalysed by dihydrolipoyl dehydrogenase: A0W34_07575, A0W34_22055, A0W34_28840.
  UDP-alpha-D-galactose <=> UDP-glucose. UDP-glucose <=> UDP-alpha-D-galactose (R00291, EC 5.1.3.2). Catalysed by UDP-glucose 4-epimerase: A0W34_14885.
  1,2-Diacyl-sn-glycerol <=> Triacylglycerol. Triacylglycerol + CoA <=> 1,2-Diacyl-sn-glycerol + Acyl-CoA (R02251, EC 2.3.1.20). Catalysed by diacylglycerol O-acyltransferase / trehalose O-mycolyltransferase / mycolyltransferase Ag85: A0W34_07235, A0W34_07560, A0W34_25960.
  2,5-Dioxopentanoate <=> 2-Oxoglutarate. 2,5-Dioxopentanoate + NADP+ + H2O <=> 2-Oxoglutarate + NADPH + H+ (R00264, EC 1.2.1.3). Catalysed by aldehyde dehydrogenase (NAD+): A0W34_02705, A0W34_05250, A0W34_16150, A0W34_23760, A0W34_29525, A0W34_30045, A0W34_30215, A0W34_30360.
  5-(2-Hydroxyethyl)-4-methylthiazole <=> 4-Methyl-5-(2-phosphooxyethyl)thiazole. ATP + 5-(2-Hydroxyethyl)-4-methylthiazole <=> ADP + 4-Methyl-5-(2-phosphooxyethyl)thiazole (R04448, EC 2.7.1.50). Catalysed by hydroxyethylthiazole kinase: A0W34_17270.
  3-Phospho-D-glycerate <=> 3-Phosphonooxypyruvate. 3-Phospho-D-glycerate + NAD+ <=> 3-Phosphonooxypyruvate + NADH + H+ (R01513, EC 1.1.1.95). Catalysed by D-3-phosphoglycerate dehydrogenase / 2-oxoglutarate reductase: A0W34_11570.
  Prephenate <=> 3-(4-Hydroxyphenyl)pyruvate. Prephenate + NAD+ <=> 3-(4-Hydroxyphenyl)pyruvate + CO2 + NADH + H+ (R01728, EC 1.3.1.12). Catalysed by prephenate dehydrogenase: A0W34_01680.
  Succinate semialdehyde <=> Succinate. Succinate semialdehyde + NAD+ + H2O <=> Succinate + NADH + H+ (R00713, EC 1.2.1.16). Catalysed by succinate-semialdehyde dehydrogenase / glutarate-semialdehyde dehydrogenase: A0W34_00555, A0W34_03025, A0W34_21280, A0W34_25050, gabD2.
  Succinate semialdehyde <=> Succinate. Succinate semialdehyde + NADP+ + H2O <=> Succinate + NADPH + H+ (R00714, EC 1.2.1.16, 1.2.1.79). Catalysed by succinate-semialdehyde dehydrogenase / glutarate-semialdehyde dehydrogenase: A0W34_00555, A0W34_03025, A0W34_21280, A0W34_25050, gabD2.
  1-Acylglycerol <=> Glycerol. 1-Acylglycerol + H2O <=> Glycerol + Fatty acid (R01351, EC 3.1.1.23). Catalysed by acylglycerol lipase: A0W34_25465.
  alpha-D-Glucose 6-phosphate <=> D-Glucose 1-phosphate. D-Glucose 1-phosphate <=> alpha-D-Glucose 6-phosphate (R00959, EC 5.4.2.2). Catalysed by phosphoglucomutase: A0W34_11210.
  Benzyl alcohol <=> Benzaldehyde. Benzyl alcohol + NAD+ <=> Benzaldehyde + NADH + H+ (R01763, EC 1.1.1.90). Catalysed by aryl-alcohol dehydrogenase: A0W34_23110.
  L-Arogenate <=> L-Phenylalanine. L-Arogenate <=> L-Phenylalanine + H2O + CO2 (R00691, EC 4.2.1.51). Catalysed by prephenate dehydratase: A0W34_01030.
  O-Acetyl-L-serine + Hydrogen sulfide <=> L-Cysteine. O-Acetyl-L-serine + Hydrogen sulfide <=> L-Cysteine + Acetate (R00897, EC 2.5.1.47). Catalysed by cysteine synthase: A0W34_05200.
  Nitrite <=> Ammonia. Ammonia + 3 NAD+ + 2 H2O <=> Nitrite + 3 NADH + 3 H+ (R00787, EC 1.7.1.15). Catalysed by nitrite reductase (NADH) large subunit: A0W34_10885; nitrite reductase (NADH) small subunit: A0W34_10890.
  D-Glucose 1-phosphate <=> D-Glucose 6-phosphate (R08639, EC 5.4.2.2). Catalysed by phosphoglucomutase: A0W34_11210.
  Hexadecanoic acid <=> Palmitoyl-CoA. ATP + Hexadecanoic acid + CoA <=> AMP + Palmitoyl-CoA + Diphosphate (R01280, EC 6.2.1.3). Catalysed by long-chain-fatty-acid---CoA ligase: A0W34_00520, A0W34_17005, A0W34_23660, A0W34_23725.
  Ubiquinone + NADH + H+ => Ubiquinol + NAD+. Ubiquinone + NADH + H+ + 4 H+ <=> Ubiquinol + NAD+ + 4 H+ (R11945, EC 7.1.1.2). Catalysed by NADH-quinone oxidoreductase subunit N: A0W34_12810.
  D-Ribose 5-phosphate <=> 5-Phospho-alpha-D-ribose 1-diphosphate. ATP + D-Ribose 5-phosphate <=> AMP + 5-Phospho-alpha-D-ribose 1-diphosphate (R01049, EC 2.7.6.1). Catalysed by ribose-phosphate pyrophosphokinase: A0W34_20655.
  D-Ribose 5-phosphate + D-Glyceraldehyde 3-phosphate + L-Glutamine <=> Pyridoxal phosphate. D-Ribose 5-phosphate + D-Glyceraldehyde 3-phosphate + L-Glutamine <=> Pyridoxal phosphate + L-Glutamate + 3 H2O + Orthophosphate (R10089, EC 4.3.3.6). Catalysed by pyridoxal 5'-phosphate synthase pdxS subunit: A0W34_13810.
  2-Oxoadipate <=> Glutaryl-CoA. 2-Oxoadipate + CoA + NAD+ <=> Glutaryl-CoA + CO2 + NADH + H+ (R01933, EC 1.2.1.-). Catalysed by dihydrolipoyl dehydrogenase: A0W34_07575, A0W34_22055, A0W34_28840.
  3-Dehydroshikimate <=> 3,4-Dihydroxybenzoate. 3-Dehydroshikimate <=> 3,4-Dihydroxybenzoate + H2O (R01627, EC 4.2.1.118). Catalysed by 3-dehydroshikimate dehydratase: A0W34_18115.
  3-Oxostearoyl-[acp] <=> (3R)-3-Hydroxyoctadecanoyl-[acyl-carrier protein]. 3-Oxostearoyl-[acp] + NADPH + H+ <=> (3R)-3-Hydroxyoctadecanoyl-[acyl-carrier protein] + NADP+ (R07763, EC 1.1.1.100). Catalysed by 3-oxoacyl-[acyl-carrier protein] reductase: A0W34_30470.
  Retinol <=> Retinal. Retinol + NAD+ <=> Retinal + NADH + H+ (R02124, EC 1.1.1.1). Catalysed by S-(hydroxymethyl)glutathione dehydrogenase / alcohol dehydrogenase: A0W34_17475; alcohol dehydrogenase, propanol-preferring: A0W34_11525, A0W34_27365, A0W34_30920, A0W34_31410.
  Pantetheine 4'-phosphate <=> Dephospho-CoA. Dephospho-CoA + H2O <=> Pantetheine 4'-phosphate + AMP (R03036, EC 3.6.1.9). Catalysed by nucleoside triphosphate diphosphatase: A0W34_20595.
  Hexadecanoyl-[acp] <=> Hexadecenoyl-[acyl-carrier protein]. Hexadecanoyl-[acp] + 2 Reduced ferredoxin + Oxygen + 2 H+ <=> Hexadecenoyl-[acyl-carrier protein] + 2 Oxidized ferredoxin + 2 H2O (R08161, EC 1.14.19.2). Catalysed by acyl-[acyl-carrier protein] desaturase: A0W34_23150.
  Acetoacetyl-CoA <=> (S)-3-Hydroxybutanoyl-CoA. (S)-3-Hydroxybutanoyl-CoA + NADP+ <=> Acetoacetyl-CoA + NADPH + H+ (R01976, EC 1.1.1.157). Catalysed by 3-hydroxybutyryl-CoA dehydrogenase: A0W34_07755, A0W34_24090, A0W34_26650, A0W34_27280.
  (S)-3-Hydroxybutanoyl-CoA <=> (R)-3-Hydroxybutanoyl-CoA (R03276, EC 5.1.2.3). Catalysed by 3-hydroxyacyl-CoA dehydrogenase / enoyl-CoA hydratase / 3-hydroxybutyryl-CoA epimerase: A0W34_02065, A0W34_31475.
  Propanoyl-CoA <=> Propanoyl phosphate. Propanoyl-CoA + Orthophosphate <=> Propanoyl phosphate + CoA (R00921, EC 2.3.1.8). Catalysed by phosphate acetyltransferase: A0W34_07260.
  Propanoyl-CoA <=> 2-Methylacetoacetyl-CoA. Propanoyl-CoA + Acetyl-CoA <=> CoA + 2-Methylacetoacetyl-CoA (R00927, EC 2.3.1.16). Catalysed by acetyl-CoA acyltransferase: A0W34_00810, A0W34_04250, A0W34_04410, A0W34_07005, A0W34_13435, A0W34_23675, A0W34_23720, A0W34_24495, A0W34_24505, A0W34_24895, A0W34_26300, A0W34_27065, A0W34_29665, A0W34_29965, A0W34_30305.
  2-Chloro-3-oxoadipate <=> 2,5-Dichloro-4-oxohex-2-enedioate. 2,5-Dichloro-4-oxohex-2-enedioate + 2 NADH + 2 H+ <=> 2-Chloro-3-oxoadipate + Hydrochloric acid + 2 NAD+ (R06848, EC 1.3.1.32). Catalysed by maleylacetate reductase: A0W34_04170.
  Fumarate <=> L-Aspartate. L-Aspartate <=> Fumarate + Ammonia (R00490, EC 4.3.1.1). Catalysed by aspartate ammonia-lyase: aspA (A0W34_27130).
  L-Glutamate <=> L-Glutamine. L-Glutamine + H2O <=> L-Glutamate + Ammonia (R00256, EC 3.5.1.2, 6.3.5.5). Catalysed by carbamoyl-phosphate synthase large subunit: carB; phosphoribosylformylglycinamidine synthase subunit PurQ / glutaminase: A0W34_05005.
  2-Oxoglutarate <=> L-Glutamate. 2 L-Glutamate + NADP+ <=> L-Glutamine + 2-Oxoglutarate + NADPH + H+ (R00114, EC 1.4.1.13). Catalysed by glutamate synthase (NADPH) large chain: A0W34_00360, A0W34_15980, A0W34_27290; glutamate synthase (NADPH) small chain: gltD.
  2-Oxoglutarate <=> L-Glutamate. L-Glutamate + NAD+ + H2O <=> 2-Oxoglutarate + Ammonia + NADH + H+ (R00243, EC 1.4.1.2). Catalysed by glutamate dehydrogenase: A0W34_18250, A0W34_24610.
  (4R)-4-Hydroxy-2-oxoglutarate <=> L-erythro-4-Hydroxyglutamate. L-erythro-4-Hydroxyglutamate + 2-Oxoglutarate <=> (4R)-4-Hydroxy-2-oxoglutarate + L-Glutamate (R05052, EC 2.6.1.1). Catalysed by aspartate aminotransferase: A0W34_01560.
  (S)-Lactate <=> Acetate. (S)-Lactate + Oxygen <=> Acetate + CO2 + H2O (R00319, EC 1.13.12.4). Catalysed by lactate 2-monooxygenase: A0W34_01390.
  Acetate <=> Acetyl adenylate. ATP + Acetate <=> Diphosphate + Acetyl adenylate (R00316, EC 6.2.1.1). Catalysed by acetyl-CoA synthetase: A0W34_02575, A0W34_12075, A0W34_27700.
  Acetyl adenylate <=> Acetyl-CoA. Acetyl adenylate + CoA <=> AMP + Acetyl-CoA (R00236, EC 6.2.1.1). Catalysed by acetyl-CoA synthetase: A0W34_02575, A0W34_12075, A0W34_27700.
  Acetaldehyde <=> Acetate. Acetaldehyde + NAD+ + H2O <=> Acetate + NADH + H+ (R00710, EC 1.2.1.3). Catalysed by aldehyde dehydrogenase (NAD+): A0W34_02705, A0W34_05250, A0W34_16150, A0W34_23760, A0W34_29525, A0W34_30045, A0W34_30215, A0W34_30360.
  Acetaldehyde <=> Acetate. Acetaldehyde + NADP+ + H2O <=> Acetate + NADPH + H+ (R00711, EC 1.2.1.-). Catalysed by aldehyde dehydrogenase: A0W34_08920.
  Acetyl phosphate <=> Acetate. Acetyl phosphate + H2O <=> Acetate + Orthophosphate (R00317, EC 3.6.1.7). Catalysed by acylphosphatase: A0W34_11745.
  Pyruvate <=> Acetyl-CoA. Pyruvate + CoA + NAD+ <=> Acetyl-CoA + CO2 + NADH + H+ (R00209, EC 1.2.1.104). Catalysed by pyruvate dehydrogenase E1 component: A0W34_00405, A0W34_17435; dihydrolipoyl dehydrogenase: A0W34_07575, A0W34_22055, A0W34_28840; pyruvate dehydrogenase E2 component (dihydrolipoyllysine-residue acetyltransferase): A0W34_17160, A0W34_22060.
  Pyruvate <=> (S)-Lactate. (S)-Lactate + NAD+ <=> Pyruvate + NADH + H+ (R00703, EC 1.1.1.27). Catalysed by L-lactate dehydrogenase: A0W34_20180.
  Pyruvate <=> L-Cysteine. L-Cysteine + H2O <=> Hydrogen sulfide + Pyruvate + Ammonia (R00782, EC 4.4.1.1). Catalysed by cystathionine gamma-lyase: A0W34_11655.
  L-Cystine <=> Thiocysteine. L-Cystine + H2O <=> Pyruvate + Ammonia + Thiocysteine (R02408, EC 4.4.1.1). Catalysed by cystathionine gamma-lyase: A0W34_11655.
  L-Cysteate <=> 3-Sulfopyruvate. L-Cysteate + 2-Oxoglutarate <=> 3-Sulfopyruvate + L-Glutamate (R02433, EC 2.6.1.1). Catalysed by aspartate aminotransferase: A0W34_01560.
  D-Alanine <=> D-Alanyl-D-alanine. ATP + 2 D-Alanine <=> ADP + Orthophosphate + D-Alanyl-D-alanine (R01150, EC 6.3.2.4). Catalysed by D-alanine-D-alanine ligase: A0W34_11660.
  Pyruvate <=> Mercaptopyruvate. Mercaptopyruvate + Thioredoxin <=> Hydrogen sulfide + Pyruvate + Thioredoxin disulfide (R03105, EC 2.8.1.2). Catalysed by thiosulfate/3-mercaptopyruvate sulfurtransferase: A0W34_23250.
  Pyruvate <=> Acetate. Pyruvate + Ubiquinone + H2O <=> Acetate + Ubiquinol + CO2 (R03145, EC 1.2.5.1). Catalysed by pyruvate dehydrogenase (quinone): A0W34_16685.
  3-Sulfinylpyruvate <=> 3-Sulfino-L-alanine. 3-Sulfino-L-alanine + 2-Oxoglutarate <=> 3-Sulfinylpyruvate + L-Glutamate (R02619, EC 2.6.1.1). Catalysed by aspartate aminotransferase: A0W34_01560.
  Mercaptopyruvate <=> L-Cysteine. L-Cysteine + 2-Oxoglutarate <=> Mercaptopyruvate + Glutamate (R00896, EC 2.6.1.1). Catalysed by aspartate aminotransferase: A0W34_01560.
  Phosphoenolpyruvate <=> Pyruvate. Nucleoside triphosphate + Pyruvate <=> NDP + Phosphoenolpyruvate (R02320, EC 2.7.1.40). Catalysed by pyruvate kinase: A0W34_15970.
  Enolpyruvoyl-2-diphospho-5'-guanosine <=> Dehydro coenzyme F420-0. Enolpyruvoyl-2-diphospho-5'-guanosine + 7,8-Didemethyl-8-hydroxy-5-deazariboflavin <=> GMP + Dehydro coenzyme F420-0 (R12648, EC 2.7.8.28). Catalysed by LPPG:FO 2-phospho-L-lactate transferase: A0W34_10620.
  Oxaloacetate <=> L-Aspartate. L-Aspartate + H2O + Oxygen <=> Oxaloacetate + Ammonia + Hydrogen peroxide (R00357, EC 1.4.3.16). Catalysed by L-aspartate oxidase: A0W34_16450.
  2-Oxoglutarate <=> Succinyl-CoA. 2-Oxoglutarate + CoA + NAD+ <=> Succinyl-CoA + CO2 + NADH + H+ (R08549, EC 1.2.1.105). Catalysed by dihydrolipoyl dehydrogenase: A0W34_07575, A0W34_22055, A0W34_28840; multifunctional 2-oxoglutarate metabolism enzyme: kgd.
  D-Glutamate <=> D-Glutamine. D-Glutamine + H2O <=> D-Glutamate + Ammonia (R01579, EC 3.5.1.2). Catalysed by phosphoribosylformylglycinamidine synthase subunit PurQ / glutaminase: A0W34_05005.
  Succinate semialdehyde <=> 2,4-Dihydroxyhept-2-enedioate. Succinate semialdehyde + Pyruvate <=> 2,4-Dihydroxyhept-2-enedioate (R01647, EC 4.1.2.52). Catalysed by 4-hydroxy-2-oxoheptanedioate aldolase: A0W34_02710.
  2-Hydroxy-2,4-pentadienoate <=> 2-Hydroxy-6-oxonona-2,4-diene-1,9-dioate. 2-Hydroxy-2,4-pentadienoate + Succinate <=> 2-Hydroxy-6-oxonona-2,4-diene-1,9-dioate + H2O (R02603, EC 3.7.1.14). Catalysed by 2-hydroxy-6-oxonona-2,4-dienedioate hydrolase: A0W34_01775, A0W34_01805.
  2-Methylpropanoyl-CoA <=> 2-Methylprop-2-enoyl-CoA. 2-Methylpropanoyl-CoA + Acceptor <=> 2-Methylprop-2-enoyl-CoA + Reduced acceptor (R02661, EC 1.3.8.7). Catalysed by acyl-CoA dehydrogenase: A0W34_01135, A0W34_12355, A0W34_26335.
  2-Methylprop-2-enoyl-CoA <=> (S)-3-Hydroxyisobutyryl-CoA. 2-Methylprop-2-enoyl-CoA + H2O <=> (S)-3-Hydroxyisobutyryl-CoA (R04224, EC 4.2.1.17). Catalysed by enoyl-CoA hydratase: A0W34_11390, A0W34_18870; 3-hydroxyacyl-CoA dehydrogenase / enoyl-CoA hydratase / 3-hydroxybutyryl-CoA epimerase: A0W34_02065, A0W34_31475.
  (S)-Methylmalonate semialdehyde <=> Methylmalonate. (S)-Methylmalonate semialdehyde + NAD+ + H2O <=> Methylmalonate + NADH + H+ (R03869, EC 1.2.1.3). Catalysed by aldehyde dehydrogenase (NAD+): A0W34_02705, A0W34_05250, A0W34_16150, A0W34_23760, A0W34_29525, A0W34_30045, A0W34_30215, A0W34_30360.
  D-Phenylalanine <=> Phenylpyruvate. D-Phenylalanine + H2O + Quinone <=> Phenylpyruvate + Ammonia + Hydroquinone (R01374, EC 1.4.5.1). Catalysed by D-amino-acid dehydrogenase: A0W34_07495.
  Phenylpyruvate <=> 2-Hydroxyphenylacetate. Phenylpyruvate + Oxygen <=> 2-Hydroxyphenylacetate + CO2 (R01372, EC 1.13.11.27). Catalysed by 4-hydroxyphenylpyruvate dioxygenase: A0W34_24310.
  2-Phenylacetamide <=> Phenylacetic acid. 2-Phenylacetamide + H2O <=> Phenylacetic acid + Ammonia (R02540, EC 3.5.1.4). Catalysed by amidase: A0W34_00835, amiE (A0W34_02555), A0W34_17730, A0W34_18425, A0W34_20335, A0W34_24065, A0W34_27545, A0W34_28550, A0W34_28685.
  Phenylacetic acid <=> Phenylacetaldehyde. Phenylacetaldehyde + NAD+ + H2O <=> Phenylacetic acid + NADH + H+ (R02536, EC 1.2.1.39). Catalysed by phenylacetaldehyde dehydrogenase: A0W34_08970.
  L-Phenylalanine <=> 2-Phenylacetamide. L-Phenylalanine + Oxygen <=> 2-Phenylacetamide + CO2 (R00698, EC 1.11.1.21). Catalysed by catalase-peroxidase: A0W34_05900.
  4-Hydroxyphenylacetaldehyde <=> 4-Hydroxyphenylacetate. 4-Hydroxyphenylacetaldehyde + NAD+ + H2O <=> 4-Hydroxyphenylacetate + NADH + H+ (R02695, EC 1.2.1.39). Catalysed by phenylacetaldehyde dehydrogenase: A0W34_08970.
  4-Hydroxyphenylacetate <=> 3,4-Dihydroxyphenylacetate. 4-Hydroxyphenylacetate + Oxygen + NADH + H+ <=> 3,4-Dihydroxyphenylacetate + NAD+ + H2O (R02698, EC 1.14.14.9). Catalysed by 4-hydroxyphenylacetate 3-monooxygenase: A0W34_26025.
  4-Coumaryl alcohol <=> p-Hydroxyphenyl lignin (R04007, EC 1.11.1.21). Catalysed by catalase-peroxidase: A0W34_05900.
  Coniferyl alcohol <=> Guaiacyl lignin (R02596, EC 1.11.1.21). Catalysed by catalase-peroxidase: A0W34_05900.
  Sinapyl alcohol <=> Syringyl lignin (R03919, EC 1.11.1.21). Catalysed by catalase-peroxidase: A0W34_05900.
  Itaconate <=> Itaconyl-CoA. ATP + Itaconate + CoA <=> ADP + Orthophosphate + Itaconyl-CoA (R02404, EC 6.2.1.5). Catalysed by succinyl-CoA synthetase alpha subunit: A0W34_21250; succinyl-CoA synthetase beta subunit: A0W34_21255.
  GTP <=> GMP. GTP + H2O <=> GMP + Diphosphate (R00426, EC 3.6.1.9). Catalysed by nucleoside triphosphate diphosphatase: A0W34_20595.
  GTP <=> Guanosine 3'-diphosphate 5'-triphosphate. ATP + GTP <=> AMP + Guanosine 3'-diphosphate 5'-triphosphate (R00429, EC 2.7.6.5). Catalysed by GTP diphosphokinase / guanosine-3',5'-bis(diphosphate) 3'-diphosphatase: A0W34_13925; GTP pyrophosphokinase: A0W34_09015.
  Guanosine 3'-diphosphate 5'-triphosphate <=> Guanosine 3',5'-bis(diphosphate). Guanosine 3'-diphosphate 5'-triphosphate + H2O <=> Guanosine 3',5'-bis(diphosphate) + Orthophosphate (R03409, EC 3.6.1.11, 3.6.1.40). Catalysed by exopolyphosphatase / guanosine-5'-triphosphate,3'-diphosphate pyrophosphatase: A0W34_08000, A0W34_20495.
  Guanosine 3',5'-bis(diphosphate) <=> GDP. Guanosine 3',5'-bis(diphosphate) + H2O <=> GDP + Diphosphate (R00336, EC 3.1.7.2). Catalysed by GTP diphosphokinase / guanosine-3',5'-bis(diphosphate) 3'-diphosphatase: A0W34_13925.
  GDP <=> GTP. GTP + Pyruvate <=> GDP + Phosphoenolpyruvate (R00430, EC 2.7.1.40). Catalysed by pyruvate kinase: A0W34_15970.
  GTP <=> 3',5'-Cyclic GMP. GTP <=> 3',5'-Cyclic GMP + Diphosphate (R00434, EC 4.6.1.1). Catalysed by adenylate cyclase: A0W34_05120, A0W34_07325, A0W34_24290.
  Guanosine <=> Guanine. Guanosine + H2O <=> Guanine + D-Ribose (R01677, EC 3.2.2.1). Catalysed by purine nucleosidase: A0W34_14755.
  Guanine <=> GMP. GMP + Diphosphate <=> Guanine + 5-Phospho-alpha-D-ribose 1-diphosphate (R01229, EC 2.4.2.8). Catalysed by hypoxanthine phosphoribosyltransferase: A0W34_03290.
  Xanthosine <=> Xanthine. Xanthosine + H2O <=> Xanthine + D-Ribose (R02143, EC 3.2.2.1). Catalysed by purine nucleosidase: A0W34_14755.
  Xanthine <=> Xanthosine 5'-phosphate. Xanthosine 5'-phosphate + Diphosphate <=> Xanthine + 5-Phospho-alpha-D-ribose 1-diphosphate (R02142, EC 2.4.2.8). Catalysed by hypoxanthine phosphoribosyltransferase: A0W34_03290.
  Xanthosine 5'-phosphate <=> Xanthosine. Xanthosine 5'-phosphate + H2O <=> Xanthosine + Orthophosphate (R02719, EC 3.1.3.5). Catalysed by 5'-nucleotidase: A0W34_01585, A0W34_07045; 5'-nucleotidase: A0W34_07155.
  Xanthosine <=> Xanthine. Xanthosine + Orthophosphate <=> Xanthine + alpha-D-Ribose 1-phosphate (R02297, EC 2.4.2.1). Catalysed by purine-nucleoside phosphorylase: A0W34_10220.
  dGTP <=> dGMP. dGTP + H2O <=> dGMP + Diphosphate (R01855, EC 3.6.1.-). Catalysed by XTP/dITP diphosphohydrolase: A0W34_18490.
  dGTP <=> Deoxyguanosine. dGTP + H2O <=> Deoxyguanosine + Triphosphate (R01856, EC 3.1.5.1). Catalysed by dGTPase: A0W34_17590.
  Deoxyguanosine <=> dGMP. dGMP + H2O <=> Deoxyguanosine + Orthophosphate (R01968, EC 3.1.3.5). Catalysed by 5'-nucleotidase: A0W34_01585, A0W34_07045; 5'-nucleotidase: A0W34_07155.
  Deoxyguanosine <=> Guanine. Deoxyguanosine + Orthophosphate <=> Guanine + 2-Deoxy-D-ribose 1-phosphate (R01969, EC 2.4.2.1). Catalysed by purine-nucleoside phosphorylase: A0W34_10220.
  Dihydrofolate <=> Folate. Dihydrofolate + NAD+ <=> Folate + NADH + H+ (R02235, EC 1.5.1.3). Catalysed by dihydrofolate reductase: A0W34_21420.
  Folate <=> Tetrahydrofolate. Tetrahydrofolate + 2 NAD+ <=> Folate + 2 NADH + 2 H+ (R00937, EC 1.5.1.3). Catalysed by dihydrofolate reductase: A0W34_21420.
  Tetrahydrofolate <=> 5,10-Methenyltetrahydrofolate. 5'-Phosphoribosylglycinamide + 5,10-Methenyltetrahydrofolate + H2O <=> 5'-Phosphoribosyl-N-formylglycinamide + Tetrahydrofolate (R04326, EC 2.1.2.2). Catalysed by phosphoribosylglycinamide formyltransferase 1: A0W34_21230.
  Folate <=> Tetrahydrofolate. Tetrahydrofolate + 2 NADP+ <=> Folate + 2 NADPH + 2 H+ (R00940, EC 1.5.1.3). Catalysed by dihydrofolate reductase: A0W34_21420.
  Dihydrofolate <=> Folate. Dihydrofolate + NADP+ <=> Folate + NADPH + H+ (R02236, EC 1.5.1.3). Catalysed by dihydrofolate reductase: A0W34_21420.
  Thiosulfate <=> Sulfite. Thiosulfate + Cyanide ion <=> Sulfite + Thiocyanate (R01931, EC 2.8.1.1). Catalysed by thiosulfate/3-mercaptopyruvate sulfurtransferase: A0W34_23250.
  Adenylyl sulfate <=> P1,P4-Bis(5'-adenosyl)tetraphosphate. Adenylyl sulfate + ATP <=> Sulfate + P1,P4-Bis(5'-adenosyl)tetraphosphate (R01618, EC 2.7.7.53). Catalysed by ATP adenylyltransferase: A0W34_13785.
  AMP <=> Adenosine. ATP + Adenosine <=> ADP + AMP (R00185, EC 2.7.1.20). Catalysed by adenosine kinase: A0W34_17095.
  Adenosine <=> Adenine. Adenosine + H2O <=> Adenine + D-Ribose (R01245, EC 3.2.2.1). Catalysed by purine nucleosidase: A0W34_14755.
  Adenosine <=> Adenine. Adenosine + Orthophosphate <=> Adenine + alpha-D-Ribose 1-phosphate (R01561, EC 2.4.2.1). Catalysed by purine-nucleoside phosphorylase: A0W34_10220; purine-nucleoside/S-methyl-5'-thioadenosine phosphorylase / adenosine deaminase: A0W34_16825.
  AMP <=> Adenine. AMP + Diphosphate <=> Adenine + 5-Phospho-alpha-D-ribose 1-diphosphate (R00190, EC 2.4.2.7). Catalysed by adenine phosphoribosyltransferase: A0W34_13920.
  P1,P4-Bis(5'-adenosyl)tetraphosphate <=> ADP. ADP + ATP <=> Orthophosphate + P1,P4-Bis(5'-adenosyl)tetraphosphate (R00126, EC 2.7.7.53). Catalysed by ATP adenylyltransferase: A0W34_13785.
  ATP <=> AMP. ATP + H2O <=> AMP + Diphosphate (R00087, EC 3.6.1.9). Catalysed by nucleoside triphosphate diphosphatase: A0W34_20595.
  ATP <=> 3',5'-Cyclic AMP. ATP <=> 3',5'-Cyclic AMP + Diphosphate (R00089, EC 4.6.1.1). Catalysed by adenylate cyclase: A0W34_05120, A0W34_07325, A0W34_24290.
  3',5'-Cyclic AMP <=> AMP. 3',5'-Cyclic AMP + H2O <=> AMP (R00191, EC 3.1.4.53). Catalysed by 3',5'-cyclic-AMP phosphodiesterase: A0W34_19420.
  dATP <=> dADP. dATP + Pyruvate <=> dADP + Phosphoenolpyruvate (R01138, EC 2.7.1.40). Catalysed by pyruvate kinase: A0W34_15970.
  dADP <=> dAMP. ATP + dAMP <=> ADP + dADP (R01547, EC 2.7.4.3). Catalysed by adenylate kinase: A0W34_09240.
  dAMP <=> Deoxyadenosine. dAMP + H2O <=> Deoxyadenosine + Orthophosphate (R02088, EC 3.1.3.5). Catalysed by 5'-nucleotidase: A0W34_01585, A0W34_07045; 5'-nucleotidase: A0W34_07155.
  Deoxyadenosine <=> Deoxyinosine. Deoxyadenosine + H2O <=> Deoxyinosine + Ammonia (R02556, EC 3.5.4.4). Catalysed by adenosine deaminase: A0W34_10180.
  Deoxyadenosine <=> Adenine. Deoxyadenosine + Orthophosphate <=> Adenine + 2-Deoxy-D-ribose 1-phosphate (R02557, EC 2.4.2.1). Catalysed by purine-nucleoside phosphorylase: A0W34_10220.
  Methanesulfonic acid <=> Sulfite. Methanesulfonic acid + Reduced FMN + Oxygen <=> FMN + Sulfite + H2O + Formaldehyde (R10206, EC 1.14.14.34, 1.14.14.5). Catalysed by FMN reductase: A0W34_23555.
  1-(5'-Phosphoribosyl)-5-amino-4-imidazolecarboxamide <=> 5-Amino-4-imidazolecarboxyamide. 1-(5'-Phosphoribosyl)-5-amino-4-imidazolecarboxamide + Diphosphate <=> 5-Amino-4-imidazolecarboxyamide + 5-Phospho-alpha-D-ribose 1-diphosphate (R04378, EC 2.4.2.7). Catalysed by adenine phosphoribosyltransferase: A0W34_13920.
  Inosine <=> Hypoxanthine. Inosine + H2O <=> Hypoxanthine + D-Ribose (R01770, EC 3.2.2.1). Catalysed by purine nucleosidase: A0W34_14755.
  Hypoxanthine <=> Adenine. Adenine + H2O <=> Hypoxanthine + Ammonia (R01244, EC 3.5.4.2). Catalysed by adenine deaminase: A0W34_19645.
  Hypoxanthine <=> Deoxyinosine. Deoxyinosine + Orthophosphate <=> Hypoxanthine + 2-Deoxy-D-ribose 1-phosphate (R02748, EC 2.4.2.1). Catalysed by purine-nucleoside phosphorylase: A0W34_10220.
  IMP <=> Hypoxanthine. IMP + Diphosphate <=> Hypoxanthine + 5-Phospho-alpha-D-ribose 1-diphosphate (R01132, EC 2.4.2.8). Catalysed by hypoxanthine phosphoribosyltransferase: A0W34_03290.
  IMP <=> GMP. IMP + Ammonia + NADP+ <=> GMP + NADPH + H+ (R01134, EC 1.7.1.7). Catalysed by GMP reductase: A0W34_14785.
  D-Fructose 1-phosphate <=> Glycerone phosphate. D-Fructose 1-phosphate <=> Glycerone phosphate + D-Glyceraldehyde (R02568, EC 4.1.2.13). Catalysed by fructose-bisphosphate aldolase, class II: A0W34_06960.
  D-Fructose 1-phosphate <=> D-Fructose 1,6-bisphosphate. ATP + D-Fructose 1-phosphate <=> ADP + D-Fructose 1,6-bisphosphate (R13203, EC 2.7.1.56). Catalysed by 1-phosphofructokinase: A0W34_13095.
  alpha-D-Glucose 6-phosphate <=> alpha-D-Glucose. Protein N(pi)-phospho-L-histidine + D-Glucose <=> Protein histidine + alpha-D-Glucose 6-phosphate (R02738, EC 2.7.1.199). Catalysed by sugar PTS system EIIA component: A0W34_18930.
  CTP <=> CMP. CTP + H2O <=> CMP + Diphosphate (R00515, EC 3.6.1.9). Catalysed by nucleoside triphosphate diphosphatase: A0W34_20595.
  CMP <=> Cytidine. CMP + H2O <=> Cytidine + Orthophosphate (R00511, EC 3.1.3.5). Catalysed by 5'-nucleotidase: A0W34_01585, A0W34_07045; 5'-nucleotidase: A0W34_07155.
  Barbiturate <=> 3-Oxo-3-ureidopropanoate. Barbiturate + H2O <=> 3-Oxo-3-ureidopropanoate (R02139, EC 3.5.2.1). Catalysed by barbiturase: A0W34_28485.
  alpha-D-Ribose 1-phosphate <=> D-Ribose 5-phosphate (R01057, EC 5.4.2.2). Catalysed by phosphoglucomutase: A0W34_11210.
  UMP <=> UTP. UTP + H2O <=> UMP + Diphosphate (R00662, EC 3.6.1.9). Catalysed by nucleoside triphosphate diphosphatase: A0W34_20595.
  UMP <=> Uridine. UMP + H2O <=> Uridine + Orthophosphate (R00963, EC 3.1.3.5). Catalysed by 5'-nucleotidase: A0W34_01585, A0W34_07045; 5'-nucleotidase: A0W34_07155.
  Thiamin diphosphate <=> Thiamin triphosphate. Thiamin diphosphate + ADP <=> Thiamin triphosphate + AMP (R11319, EC 2.7.4.3). Catalysed by adenylate kinase: A0W34_09240.
  Menaquinone <=> Menaquinol. Menaquinone + H+ + NADH <=> Menaquinol + NAD+ (R02964, EC 1.6.5.2). Catalysed by NAD(P)H dehydrogenase (quinone): A0W34_09770; NAD(P)H dehydrogenase (quinone): A0W34_07590, A0W34_21365.
  4-Hydroxybenzoate <=> 3,4-Dihydroxybenzoate. 4-Hydroxybenzoate + Oxygen + NADPH + H+ <=> 3,4-Dihydroxybenzoate + NADP+ + H2O (R01298, EC 1.14.13.2). Catalysed by p-hydroxybenzoate 3-monooxygenase: A0W34_26815.
  2-Polyprenyl-6-methoxy-1,4-benzoquinone <=> 2-Polyprenyl-3-methyl-6-methoxy-1,4-benzoquinone. 2-Polyprenyl-6-methoxy-1,4-benzoquinone + S-Adenosyl-L-methionine <=> 2-Polyprenyl-3-methyl-6-methoxy-1,4-benzoquinone + S-Adenosyl-L-homocysteine (R08774). Catalysed by demethylmenaquinone methyltransferase / 2-methoxy-6-polyprenyl-1,4-benzoquinol methylase: A0W34_08395.
  Links Ubiquinol and Ubiquinone. 2 Ubiquinol + Oxygen + 4 H+ <=> 2 Ubiquinone + 2 H2O + 4 H+ (R11325, EC 7.1.1.7). Catalysed by cytochrome bd ubiquinol oxidase subunit II: A0W34_23280.
  UDP-glucose <=> D-Glucose 1-phosphate. UDP-glucose + H2O <=> UMP + D-Glucose 1-phosphate (R00287, EC 3.6.1.9). Catalysed by nucleoside triphosphate diphosphatase: A0W34_20595.
  Sucrose <=> D-Glucose + D-Fructose. Sucrose + H2O <=> D-Fructose + D-Glucose (R00801, EC 3.2.1.20). Catalysed by alpha-glucosidase: A0W34_18235.
  alpha,alpha'-Trehalose 6-phosphate <=> alpha,alpha-Trehalose. alpha,alpha'-Trehalose 6-phosphate + H2O <=> alpha,alpha-Trehalose + Orthophosphate (R02778, EC 3.1.3.12). Catalysed by trehalose 6-phosphate phosphatase: A0W34_13970, A0W34_31005.
  D-Glucuronolactone <=> D-Glucarate. D-Glucuronolactone + NAD+ + 2 H2O <=> D-Glucarate + NADH + H+ (R02957, EC 1.2.1.3). Catalysed by aldehyde dehydrogenase (NAD+): A0W34_02705, A0W34_05250, A0W34_16150, A0W34_23760, A0W34_29525, A0W34_30045, A0W34_30215, A0W34_30360.
  2,5-Dioxopentanoate <=> 2-Oxoglutarate. 2,5-Dioxopentanoate + NAD+ + H2O <=> 2-Oxoglutarate + NADH + H+ (R11768, EC 1.2.1.-). Catalysed by alpha-ketoglutaric semialdehyde dehydrogenase: A0W34_26715.
  O-Succinyl-L-homoserine <=> L-Homocysteine. O-Succinyl-L-homoserine + Hydrogen sulfide <=> L-Homocysteine + Succinate (R01288, EC 2.5.1.-). Catalysed by O-succinylhomoserine sulfhydrylase: A0W34_07120.
  Toluate <=> cis-1,2-Dihydroxy-4-methylcyclohexa-3,5-diene-1-carboxylate. Toluate + Oxygen + NADPH + H+ <=> cis-1,2-Dihydroxy-4-methylcyclohexa-3,5-diene-1-carboxylate + NADP+ (R05291, EC 1.14.12.-). Catalysed by benzoate/toluate 1,2-dioxygenase subunit alpha: A0W34_26030; benzoate/toluate 1,2-dioxygenase subunit beta: A0W34_26035; benzoate/toluate 1,2-dioxygenase reductase component: A0W34_26040.
  cis-1,2-Dihydroxy-4-methylcyclohexa-3,5-diene-1-carboxylate <=> 4-Methylcatechol. cis-1,2-Dihydroxy-4-methylcyclohexa-3,5-diene-1-carboxylate + NADP+ <=> 4-Methylcatechol + CO2 + NADPH + H+ (R05293, EC 1.3.1.67). Catalysed by dihydroxycyclohexadiene carboxylate dehydrogenase: benD.
  Indole-3-acetaldehyde <=> Indole-3-acetate. Indole-3-acetaldehyde + NAD+ + H2O <=> Indole-3-acetate + NADH + H+ (R02678, EC 1.2.1.3). Catalysed by aldehyde dehydrogenase (NAD+): A0W34_02705, A0W34_05250, A0W34_16150, A0W34_23760, A0W34_29525, A0W34_30045, A0W34_30215, A0W34_30360.
  (Indol-3-yl)acetamide <=> Indole-3-acetate. (Indol-3-yl)acetamide + H2O <=> Indole-3-acetate + Ammonia (R03096, EC 3.5.1.4). Catalysed by amidase: A0W34_00835, amiE, A0W34_17730, A0W34_18425, A0W34_20335, A0W34_24065, A0W34_27545, A0W34_28550, A0W34_28685.
